Soybean_GSMM (LucianaMartins26/DielModels): lupanine biosynthesis
Organism: an organism or community that the file does not name
3 reactions and 2 genes.
The model file names no subsystems; reactions are grouped by the subsystem or pathway that their identifiers have in BiGG, VMH, KEGG or MetaCyc, so a group may be only a fragment of its pathway.

1. RXN-8688
   3 cadaverine + 4 pyruvate → 17-oxosparteine + 4 L-Alanine + H+ + 3 H2O  (cytosol)

2. RXN-8692
   17-oxosparteine → lupanine  (cytosol)

3. (E)-2-methylcrotonoyl-CoA:13-hydroxylupanine O-2-methylcrotonoyltransferase
   13-hydroxylupanine + (E)-2-methylcrotonoyl-CoA → CoA + 13-[(E)-2-methylcrotonoyl]oxylupanine  (cytosol)
   Genes: GN7V-47351 or GN7V-63340